Capsella_grandiflora_SEED_model (dengxiao01/model_contorl): superpathway of fatty acid biosynthesis II (plant)
Organism: Capsella grandiflora
12 reactions and 8 genes.
The model file names no subsystems; reactions are grouped by the subsystem or pathway that their identifiers have in BiGG, VMH, KEGG or MetaCyc, so a group may be only a fragment of its pathway.

1. (3R)-3-hydroxypalmitoyl-[acyl-carrier protein] hydro-lyase (hexadec-2-enoyl-[acyl-carrier protein]-forming), EC 4.2.1.61
   O-(S-3R-hydroxyhexadecanoylpantetheine-4'-phosphoryl)-L-serine residue ⇌ H2O + H+ + (2E)-Hexadecenoyl-[acp]  (stroma_0)
   Genes: Cagra.1393s0005.1 or Cagra.1085s0043.1

2. trans hexadecenoyl acp reductase d0, EC 1.3.1.9
   NADH + H+ + (2E)-Hexadecenoyl-[acp] ⇌ NAD + Palmitoyl-ACP  (stroma_0)
   Genes: Cagra.2174s0002.1

3. fatty-acyl-ACP hydrolase, EC 3.1.2.14
   H2O + Palmitoyl-ACP ⇌ Palmitate + ACP  (stroma_0)
   Genes: Cagra.4395s0041.1

4. 3-oxo-palmitoyl-[acyl-carrier protein] synthase, EC 2.3.1.41
   Malonyl-acyl-carrierprotein- + Myristoyl-ACP ⇌ CO2 + 3-oxohexadecanoyl-acp + ACP  (stroma_0)
   Genes: Cagra.0569s0004.1

5. 3-oxo-palmitoyl-[acyl-carrier protein] reductase, EC 1.1.1.100
   NADP + O-(S-3R-hydroxyhexadecanoylpantetheine-4'-phosphoryl)-L-serine residue ⇌ NADPH + H+ + 3-oxohexadecanoyl-acp  (stroma_0)
   Genes: Cagra.2625s0010.1

6. 3-oxo-stearoyl-[acyl-carrier protein] synthase, EC 2.3.1.41
   2 H+ + Malonyl-CoA + Palmitoyl-ACP ⇌ CoA + CO2 + 3-Oxostearoyl-[acp]  (stroma_0)
   Genes: Cagra.0569s0004.1 or (Cagra.1961s0074.1 or Cagra.0402s0032.1)

7. beta hydroxydecanoyl thioester dehydrase d0, EC 4.2.1.60
   (R)-3-Hydroxydecanoyl-[acyl-carrier protein] ⇌ H2O + O-(S-2E-decenoylpantetheine-4'-phosphoryl)-L-serine residue  (stroma_0)
   Genes: Cagra.1393s0005.1 or Cagra.1085s0043.1

8. trans-delta2-decenoyl-[acp]-reductase, EC 1.3.1.9
   NAD + Decanoyl-ACP ⇌ NADH + H+ + O-(S-2E-decenoylpantetheine-4'-phosphoryl)-L-serine residue  (stroma_0)
   Genes: Cagra.2174s0002.1

9. acetoacetyl-[acyl-carrier protein] reductase, EC 1.1.1.100
   NADPH + H+ + Acetoacetyl-ACP ⇌ NADP + Beta-3-hydroxybutyryl-ACPs  (stroma_0)
   Genes: Cagra.2625s0010.1

10. 3-oxo-octanoyl-[acyl-carrier protein] reductase, EC 1.1.1.100
   NADP + 3-Hydroxy-octanoyl-ACPs ⇌ NADPH + H+ + 3-oxooctanoyl-acp  (stroma_0)
   Genes: Cagra.2625s0010.1

11. crotonyl-[acp] reductase, EC 1.3.1.9
   NADH + H+ + Crotonyl-ACPs ⇌ NAD + Butyryl-ACP  (stroma_0)
   Genes: Cagra.2174s0002.1

12. trans tetradec 2 enoyl acp reductase d0, EC 1.3.1.9
   NAD + Myristoyl-ACP ⇌ NADH + 2 H+ + (2E)-Tetradecenoyl-[acp]  (stroma_0)
   Genes: Cagra.2174s0002.1